β-alanine biosynthesis II in an organism or community that the file does not name
Subsystem of Oxford Tomato Core Model (corihart/Thesis_code), a genome-scale metabolic model of an organism or community that the file does not name. It holds 4 reactions.

reaction | equation | compartment | EC | gene rule | PMID
PROPCOASYN-RXN:NIL | NAD + PROPIONYL-COA -> ACRYLYL-COA + NADH + PROTON | x_00 | 1.3.99.3 | - | -
RXN-6383:NIL | 3-HYDROXY-PROPIONYL-COA <-> ACRYLYL-COA + WATER + 4 PROTON | x_00 | 4.2.1.17 | - | -
RXN-6384:NIL | 3-HYDROXY-PROPIONYL-COA + WATER -> 5 PROTON + CO-A + 3-HYDROXY-PROPIONATE | x_00 | 3.1.2.4 | - | -
3-HYDROXYPROPIONATE-DEHYDROGENASE-RXN:NIL | 3-HYDROXY-PROPIONATE + NAD -> MALONATE-S-ALD + PROTON + NADH | m_00 | 1.1.1.59 | - | -